# Cardiolipin Biosynthesis CL(18:4(6Z,9Z,12Z,15Z)/18:0/22:5(7Z,10Z,13Z,16Z,19Z)/16:1(9Z)) (SMP0297697)

Organism: Mus musculus
Category: Metabolite Pathway / Metabolic

## Summary
Cardiolipin (CL) is an important component of the inner mitochondrial membrane where it constitutes about 20% of the total lipid composition. It is essential for the optimal function of numerous enzymes that are involved in mitochondrial energy metabolism (Wikipedia). Cardiolipin biosynthesis occurs mainly in the mitochondria, but there also exists an alternative synthesis route for CDP-diacylglycerol that takes place in the endoplasmic reticulum. This second route may supplement this pathway. All membrane-localized enzymes are coloured dark green in the image. First, dihydroxyacetone phosphate (or glycerone phosphate) from glycolysis is used by the cytosolic enzyme glycerol-3-phosphate dehydrogenase [NAD(+)] to synthesize sn-glycerol 3-phosphate. Second, the mitochondrial outer membrane enzyme glycerol-3-phosphate acyltransferase esterifies an acyl-group to the sn-1 position of sn-glycerol 3-phosphate to form 1-acyl-sn-glycerol 3-phosphate (lysophosphatidic acid or LPA). Third, the enzyme 1-acyl-sn-glycerol-3-phosphate acyltransferase converts LPA into phosphatidic acid (PA or 1,2-diacyl-sn-glycerol 3-phosphate) by esterifying an acyl-group to the sn-2 position of the glycerol backbone. PA is then transferred to the inner mitochondrial membrane to continue cardiolipin synthesis. Fourth, magnesium-dependent phosphatidate cytidylyltransferase catalyzes the conversion of PA into CDP-diacylglycerol. Fifth, CDP-diacylglycerol--glycerol-3-phosphate 3-phosphatidyltransferase synthesizes phosphatidylglycerophosphate (PGP). Sixth, phosphatidylglycerophosphatase and protein-tyrosine phosphatase dephosphorylates PGP to form phosphatidylglycerol (PG). Last, cardiolipin synthase catalyzes the synthesis of cardiolipin by transferring a phosphatidyl group from a second CDP-diacylglycerol to PG. It requires a divalent metal cation cofactor.

## Reactions among these elements
1. Dihydroxyacetone phosphate + NADH => Glycerol 3-phosphate + NAD; catalysed by Glycerol-3-phosphate dehydrogenase [NAD(+)], cytoplasmic (Gpd1)
2. Stearidonoyl-CoA + Glycerol 3-phosphate => Coenzyme A + LysoPA(18:4(6Z,9Z,12Z,15Z)/0:0); catalysed by Glycerol-3-phosphate acyltransferase (Gpam)

## Proteins
Glycerol-3-phosphate dehydrogenase [NAD(+)], cytoplasmic (Gpd1, P13707); Glycerol-3-phosphate dehydrogenase [NAD(+)], cytoplasmic (Gpd1, Q5DTS5); 1-Acyl-sn-glycerol-3-phosphate acyltransferase epsilon (Agpat5, Q9D1E8); 1-acyl-sn-glycerol-3-phosphate acyltransferase epsilon (Agpat5, Q8CGN6); Phosphatidate cytidylyltransferase 2 (Cds2, Q99L43); Phosphatidate cytidylyltransferase 2 (Cds2, Q6NSU1); CDP-diacylglycerol--glycerol-3-phosphate 3-phosphatidyltransferase, mitochondrial (Pgs1, Q8BHF7); CDP-diacylglycerol--glycerol-3-phosphate 3-phosphatidyltransferase, mitochondrial (Pgs1, Q8R4R7); Phosphatidylglycerophosphatase and protein-tyrosine phosphatase 1 (Ptpmt1, Q66GT5); Phosphatidylglycerophosphatase and protein-tyrosine phosphatase 1 (Ptpmt1, Q9D622); Glycerol-3-phosphate acyltransferase; Cardiolipin synthase

## Genes in the diagram
Gpam, Crls1

## Metabolites
CDP-DG(22:5(7Z,10Z,13Z,16Z,19Z)/16:1(9Z)); Coenzyme A; Cytidine monophosphate; Cytidine triphosphate; Dihydroxyacetone phosphate; Glycerol 3-phosphate; Hydrogen Ion; LysoPA(18:4(6Z,9Z,12Z,15Z)/0:0); NAD; NADH; PA(18:4(6Z,9Z,12Z,15Z)/18:0); PG(16:0/16:0); Phosphate; Pyrophosphate; Stearidonoyl-CoA; Stearoyl-CoA; Water

## References
PMID 3027100, PMID 3755721, PMID 3015943, PMID 1721057, PMID 16682971, PMID 16141072